One subsystem of Ectocarpus_Saccharina_orthofinder (natJimenez/eukaryo_methods), a genome-scale metabolic model of an organism or community that the file does not name: 3 reactions and 3 genes.

1. xyloglucan XXLG oligosaccharide β-galactosidase
   XXLG xyloglucan oligosaccharide + H2O -> XXXG xyloglucan oligosaccharide + Galactose  (cytosol)
   Genes: (CBJ32131.1) or (CBJ30942.1) or (CBN77639.1)

2. xyloglucan XLXG oligosaccharide β-galactosidase
   XLXG xyloglucan oligosaccharide + H2O -> XXXG xyloglucan oligosaccharide + Galactose  (cytosol)
   Genes: (CBJ32131.1) or (CBJ30942.1) or (CBN77639.1)

3. xyloglucan XLLG oligosaccharide β-galactosidase
   XLLG xyloglucan oligosaccharide + 2 H2O -> 2 Galactose + XXXG xyloglucan oligosaccharide  (cytosol)
   Genes: (CBJ32131.1) or (CBJ30942.1) or (CBN77639.1)

Genes: CBJ32131.1, CBJ30942.1, CBN77639.1

Subsystem: xyloglucan degradation II (exoglucanase)